ModelinRefCondition_25dhpp (SystemsBioinformatics/cbmpy): Glycerophospholipid metabolism
Organism: an organism or community that the file does not name
24 reactions.
The model file names no subsystems; reactions are grouped by the subsystem or pathway that their identifiers have in BiGG, VMH, KEGG or MetaCyc, so a group may be only a fragment of its pathway.

- cis-hexadec-9-enoyl-[acyl-carrier protein] (n-C16_1) + Glycerol 3-phosphate => acyl carrier protein + 1-hexadec-9-enoyl-sn-glycerol 3-phosphate in the cytosol. glycerol-3-phosphate acyltransferase (C16_1) (EC 2.3.1.15), no gene assigned.
- cis-hexadec-9-enoyl-[acyl-carrier protein] (n-C16_1) + 1-hexadec-9-enoyl-sn-glycerol 3-phosphate => acyl carrier protein + 1,2-dihexadec-9-enoyl-sn-glycerol 3-phosphate in the cytosol. 1-hexadec-7-enoyl-sn-glycerol 3-phosphate O-acyltransferase (n-C16_1) (EC 2.3.1.51), no gene assigned.
- H2O + 1,2-dihexadec-9-enoyl-sn-glycerol 3-phosphate => Phosphate + 1,2-Diacyl-sn-glycerol (dihexadec-9-enoyl, n-C16_1) in the cytosol. Phosphatidate phosphatase (n-C16_1), no gene assigned.
- H+ + 1,2-dihexadec-9-enoyl-sn-glycerol 3-phosphate + CTP => Diphosphate + CDP-1,2-dihexadec-9-enoylglycerol in the cytosol. CDP-diacylglycerol synthetase (n-C16_1) (EC 2.7.7.41), no gene assigned.
- CDP-1,2-dihexadec-9-enoylglycerol + Glycerol 3-phosphate => H+ + CMP + Phosphatidylglycerophosphate (dihexadec-9-enoyl, n-C16_1) in the cytosol. Phosphatidylglycerol synthase (n-C16_1) (EC 2.7.8.5), no gene assigned.
- H2O + Phosphatidylglycerophosphate (dihexadec-9-enoyl, n-C16_1) => Phosphate + Phosphatidylglycerol (dihexadec-9-enoyl, n-C16_1) in the cytosol. phosphatidylglycerol phosphate phosphatase (n-C16_1) (EC 3.1.3.27), no gene assigned.
- Palmitoyl-ACP (n-C16_0ACP) + Glycerol 3-phosphate => acyl carrier protein + 1-hexadecanoyl-sn-glycerol 3-phosphate in the cytosol. glycerol-3-phosphate acyltransferase (C16_0) (EC 2.3.1.15), no gene assigned.
- Palmitoyl-ACP (n-C16_0ACP) + 1-hexadecanoyl-sn-glycerol 3-phosphate => acyl carrier protein + 1,2-dihexadecanoyl-sn-glycerol 3-phosphate in the cytosol. 1-hexadecanoyl-sn-glycerol 3-phosphate O-acyltransferase (n-C16_0) (EC 2.3.1.51), no gene assigned.
- H+ + 1,2-dihexadecanoyl-sn-glycerol 3-phosphate + CTP => Diphosphate + CDP-1,2-dihexadecanoylglycerol in the cytosol. CDP-diacylglycerol synthetase (n-C16_0) (EC 2.7.7.41), no gene assigned.
- CDP-1,2-dihexadecanoylglycerol + Glycerol 3-phosphate => H+ + CMP + Phosphatidylglycerophosphate (dihexadecanoyl, n-C16_0) in the cytosol. Phosphatidylglycerol synthase (n-C16_0) (EC 2.7.8.5), no gene assigned.
- H2O + Phosphatidylglycerophosphate (dihexadecanoyl, n-C16_0) => Phosphate + Phosphatidylglycerol (dihexadecanoyl, n-C16_0) in the cytosol. phosphatidylglycerol phosphate phosphatase (n-C16_0) (EC 3.1.3.27), no gene assigned.
- H2O + 1,2-dihexadecanoyl-sn-glycerol 3-phosphate => Phosphate + 1,2-Diacyl-sn-glycerol (dihexadecanoyl, n-C16_0) in the cytosol. Phosphatidate phosphatase (n-C16_0) (EC 3.1.3.4), no gene assigned.
- cis-octadec-11-enoyl-[acyl-carrier protein] (n-C18_1) + Glycerol 3-phosphate => acyl carrier protein + 1-octadec-11-enoyl-sn-glycerol 3-phosphate in the cytosol. glycerol-3-phosphate acyltransferase (C18_1) (EC 2.3.1.15), no gene assigned.
- 1-octadec-11-enoyl-sn-glycerol 3-phosphate + cis-octadec-11-enoyl-[acyl-carrier protein] (n-C18_1) => acyl carrier protein + 1,2-dioctadec-11-enoyl-sn-glycerol 3-phosphate in the cytosol. 1-octadec-7-enoyl-sn-glycerol 3-phosphate O-acyltransferase (n-C18_1) (EC 2.3.1.51), no gene assigned.
- H+ + 1,2-dioctadec-11-enoyl-sn-glycerol 3-phosphate + CTP => Diphosphate + CDP-1,2-dioctadec-11-enoylglycerol in the cytosol. CDP-diacylglycerol synthetase (n-C18_1) (EC 2.7.7.41), no gene assigned.
- CDP-1,2-dioctadec-11-enoylglycerol + Glycerol 3-phosphate => H+ + CMP + Phosphatidylglycerophosphate (dioctadec-11-enoyl, n-C18_1) in the cytosol. Phosphatidylglycerol synthase (n-C18_1) (EC 2.7.8.5), no gene assigned.
- H2O + Phosphatidylglycerophosphate (dioctadec-11-enoyl, n-C18_1) => Phosphate + Phosphatidylglycerol (dioctadec-enoyl, n-C18_1) in the cytosol. phosphatidylglycerol phosphate phosphatase (n-C18_1) (EC 3.1.3.27), no gene assigned.
- H2O + 1,2-dioctadec-11-enoyl-sn-glycerol 3-phosphate => Phosphate + 1,2-Diacyl-sn-glycerol (dioctadec-11-enoyl, n-C18_1) in the cytosol. Phosphatidate phosphatase (n-C18_1), no gene assigned.
- Octadecanoyl-ACP (n-C18_0ACP) + Glycerol 3-phosphate => acyl carrier protein + 1-octadecanoyl-sn-glycerol 3-phosphate in the cytosol. glycerol-3-phosphate acyltransferase (C18_0) (EC 2.3.1.15), no gene assigned.
- 1-octadecanoyl-sn-glycerol 3-phosphate + Octadecanoyl-ACP (n-C18_0ACP) => acyl carrier protein + 1,2-dioctadecanoyl-sn-glycerol 3-phosphate in the cytosol. 1-octadecanoyl-sn-glycerol 3-phosphate O-acyltransferase (n-C18_0) (EC 2.3.1.51), no gene assigned.
- H2O + 1,2-dioctadecanoyl-sn-glycerol 3-phosphate => Phosphate + 1,2-Diacyl-sn-glycerol (dioctadecanoyl, n-C18_0) in the cytosol. Phosphatidate phosphatase (n-C18_0), no gene assigned.
- H+ + 1,2-dioctadecanoyl-sn-glycerol 3-phosphate + CTP => Diphosphate + CDP-1,2-dioctadecanoylglycerol in the cytosol. CDP-diacylglycerol synthetase (n-C18_0) (EC 2.7.7.41), no gene assigned.
- CDP-1,2-dioctadecanoylglycerol + Glycerol 3-phosphate => H+ + CMP + Phosphatidylglycerophosphate (dioctadecanoyl, n-C18_0) in the cytosol. Phosphatidylglycerol synthase (n-C18_0) (EC 2.7.8.5), no gene assigned.
- H2O + Phosphatidylglycerophosphate (dioctadecanoyl, n-C18_0) => Phosphate + Phosphatidylglycerol (dioctadecanoyl, n-C18_0) in the cytosol. phosphatidylglycerol phosphate phosphatase (n-C18_0) (EC 3.1.3.27), no gene assigned.